Model Exported from COBRA Toolbox (jensenlab/BacterAI): Glycerophospholipid metabolism
Organism: an organism or community that the file does not name
9 reactions and 10 genes.
The model file names no subsystems; reactions are grouped by the subsystem or pathway that their identifiers have in BiGG, VMH, KEGG or MetaCyc, so a group may be only a fragment of its pathway.

1. CTP:phosphatidate cytidyltransferase, EC 2.7.7.41
   CTP + 1,2-diacyl-sn-glycerol 3-phosphate => PPi + H+ + CDP-diacylglycerol  (cytosol)
   Genes: SGO_0935 or SGO_1853

2. CDPdiacylglycerol:sn-glycerol-3-phosphate 3-phosphatidyltransferase, EC 2.7.8.5
   Glycerol-3-phosphate + CDP-diacylglycerol => CMP + Phosphatidylglycerophosphate  (cytosol)
   Genes: SGO_0014

3. Phosphatidylglycerophosphate phosphohydrolase, EC 3.1.3.27
   H2O + Phosphatidylglycerophosphate => Phosphate + H+ + Phosphatidylglycerol  (cytosol)
   Genes: SGO_Gap6

4. cardiolipin synthase, EC 2.7.8.-
   2 Phosphatidylglycerol => Glycerol + Cardiolipin  (cytosol)
   Genes: SGO_2037

5. Phsophatidyl-L-serine carboxy-lyase, EC 4.1.1.65
   H+ + Phosphatidylserine => CO2 + Phosphatidylethanolamine  (cytosol)
   Genes: SGO_0938

6. sn-Glycero-3-phosphoethanolamine glycerophosphohydrolase, EC 3.1.4.46
   H2O + Glycerophosphoethanolamine => H+ + Glycerol-3-phosphate + Ethanolamine  (cytosol)
   Genes: SGO_0231

7. sn-Glycerol-3-phosphate:oxygen 2-oxidoreductase, EC 1.1.3.21
   Oxygen + Glycerol-3-phosphate => Hydrogen peroxide + Glycerone-phosphate  (cytosol)
   Genes: SGO_0631

8. sn-Glycerol-3-phosphate:NAD+ 2-oxidoreductase, EC 1.1.1.94
   NADH + H+ + Glycerone-phosphate => NAD + Glycerol-3-phosphate  (cytosol)
   Genes: SGO_0164 or SGO_0390

9. sn-Glycero-3-phosphocholine glycerophosphohydrolase, EC 3.1.4.46
   H2O + Glycerophosphocholine => H+ + Glycerol-3-phosphate + Choline  (cytosol)
   Genes: SGO_0231